Alternate Carbon Metabolism in Escherichia coli str. K-12 substr. MG1655
Subsystem of Escherichia coli str. K-12 substr. MG1655 (cnapy-org/metabolic-pathway-maps), a genome-scale metabolic model of Escherichia coli str. K-12 substr. MG1655. It holds 131 reactions and 129 genes.

reaction | equation | compartment | EC | gene rule | PMID
2-dehydro-D-gluconate reductase (NADH) | 2-Dehydro-D-gluconate + H+ + NADH => D-Gluconate + NAD+ | cytosol | - | ghrB [b3553] | -
5-dehydro-D-gluconate reductase | 5-Dehydro-D-gluconate + H+ + NADPH <=> D-Gluconate + NADP+ | cytosol | 1.1.1, 1.1.1.69 | idnO [b4266] | -
Gluconokinase | ATP + D-Gluconate => 6-Phospho-D-gluconate + ADP + H+ | cytosol | 2.7.1.12 | idnK [b4268] or gntK [b3437] | -
2-dehydro-D-gluconate reductase (NADPH) | 2-Dehydro-D-gluconate + H+ + NADPH => D-Gluconate + NADP+ | cytosol | 1.1.1.215 | ghrB [b3553] | -
3-hydroxycinnamate hydroxylase | 3-hydroxycinnamic acid + H+ + NADH + O2 => 2,3-dihydroxicinnamic acid + H2O + NAD+ | cytosol | 1.14.13.127 | mhpA [b0347] | -
2 3 dihydroxycinnamate 1 2 dioxygenase | 2,3-dihydroxicinnamic acid + O2 => 2-hydroxy-6-ketononatrienedioate | cytosol | 1.13.11.16 | mhpB [b0348] | -
2 hydroxy 6 ketononotrienedioate hydrolase | H2O + 2-hydroxy-6-ketononatrienedioate => Fumarate + 2 H+ + 2-Oxopent-4-enoate | cytosol | 3.7.1.14 | mhpC [b0349] | -
2-oxopent-4-enoate hydratase | H2O + 2-Oxopent-4-enoate => 4-Hydroxy-2-oxopentanoate | cytosol | 4.2.1.80 | mhpD [b0350] | -
4-hydroxy-2-oxopentanoate aldolase | 4-Hydroxy-2-oxopentanoate => Acetaldehyde + Pyruvate | cytosol | 4.1.2, 4.1.2.n4, 4.1.3.39 | mhpE [b0352] | -
Acetaldehyde dehydrogenase (acetylating) | Acetaldehyde + CoA + NAD+ => Acetyl-CoA + H+ + NADH | cytosol | 1.2.1.10 | mhpF [b0351] | -
Acetyl-CoA:acetoacetyl-CoA transferase | Acetoacetate + Acetyl-CoA => Acetoacetyl-CoA + Acetate | cytosol | 2.8.3.8, 2.8.3.9 | atoD [b2221] and atoA [b2222] | -
Acetyl-CoA:butyrate-CoA transferase | Acetyl-CoA + Butyrate (n-C4:0) => Acetate + Butanoyl-CoA | cytosol | 2.8.3.8 | atoD [b2221] and atoA [b2222] | -
Fatty acid oxidation Butanoyl CoA | Butanoyl-CoA + FAD + H2O + NAD+ => Acetoacetyl-CoA + FADH2 + H+ + NADH | cytosol | - | fadB [b3846] and fadE [b0221] | -
Aldehyde dehydrogenase (acetaldehyde, NAD) | Acetaldehyde + H2O + NAD+ => Acetate + 2 H+ + NADH | cytosol | 1.2.1.3, 1.2.1.5 | puuC [b1300] | -
2-dehydro-3-deoxy-6-phosphogalactonate aldolase | 2-Dehydro-3-deoxy-D-galactonate 6-phosphate <=> Glyceraldehyde 3-phosphate + Pyruvate | cytosol | 4.1.2.21, 4.1.2.55 | b3692 | -
Tagatose-bisphosphate aldolase | D-Tagatose 1,6-biphosphate <=> Dihydroxyacetone phosphate + Glyceraldehyde 3-phosphate | cytosol | 4.1.2.40 | (kbaZ [b3132] and kbaY [b3137]) or (gatZ [b2095] and gatY [b2096]) | -
L-fuculose 1-phosphate aldolase | L-Fuculose 1-phosphate <=> Dihydroxyacetone phosphate + L-Lactaldehyde | cytosol | 4.1.2.17 | fucA [b2800] or ygbL [b2738] | -
Glycerol-3-phosphate dehydrogenase (NADP) | Glycerol 3-phosphate + NADP+ <=> Dihydroxyacetone phosphate + H+ + NADPH | cytosol | 1.1.1.94 | gpsA [b3608] | -
Rhamnulose-1-phosphate aldolase | L-Rhamnulose 1-phosphate <=> Dihydroxyacetone phosphate + L-Lactaldehyde | cytosol | 4.1.2.19 | rhaD [b3902] | -
Lactaldehyde dehydrogenase | H2O + L-Lactaldehyde + NAD+ <=> 2 H+ + L-Lactate + NADH | cytosol | 1.2.1.22 | aldA [b1415] or aldB [b3588] or frmA [b0356] or puuC [b1300] | -
Lactaldehyde dehydrogenase | H2O + L-Lactaldehyde + NAD+ => 2 H+ + L-Lactate + NADH | cytosol | 1.2.1.22 | adhE [b1241] | -
Lacaldehyde reductase (S-propane-1,2-diol forming) | H+ + L-Lactaldehyde + NADH <=> (S)-Propane-1,2-diol + NAD+ | cytosol | 1.1.1.77 | fucO [b2799] | -
Methylisocitrate lyase | Methylisocitrate <=> Pyruvate + Succinate | cytosol | 4.1.3.30 | prpB [b0331] | -
Propanoyl-CoA: succinate CoA-transferase | Propanoyl-CoA + Succinate => Propionate (n-C3:0) + Succinyl-CoA | cytosol | 2.8.3.1 | scpC [b2920] | -
Acetate-CoA ligase (ADP-forming) | ATP + CoA + Propionate (n-C3:0) => ADP + Phosphate + Propanoyl-CoA | cytosol | 6.2.1.13 | prpE [b0335] | -
2-methylcitrate synthase | H2O + Oxaloacetate + Propanoyl-CoA => 2-Methylcitrate + CoA + H+ | cytosol | 2.3.3.5 | prpC [b0333] | -
2-methylcitrate dehydratase | 2-Methylcitrate => Cis-2-Methylaconitate + H2O | cytosol | 4.2.1.79 | prpD [b0334] | -
2-methylisocitrate dehydratase | Cis-2-Methylaconitate + H2O => Methylisocitrate | cytosol | 4.2.1.99 | acnA [b1276] or acnB [b0118] | -
Phosphate acetyltransferase | Phosphate + Propanoyl-CoA => CoA + Propanoyl phosphate | cytosol | 2.3.1.222, 2.3.1.8 | pta [b2297] | -
Propionate kinase | ADP + Propanoyl phosphate <=> ATP + Propionate (n-C3:0) | cytosol | 2.7.2.15 | tdcD [b3115] | -
Methylmalonyl-CoA mutase | Succinyl-CoA => (R)-Methylmalonyl-CoA | cytosol | 5.4.99.2 | scpA [b2917] | -
Methylmalonyl-CoA epimerase | (R)-Methylmalonyl-CoA <=> (S)-Methylmalonyl-CoA | cytosol | 5.1.99.1 | - | -
Methylmalonyl-CoA decarboxylase | H+ + (S)-Methylmalonyl-CoA => CO2 + Propanoyl-CoA | cytosol | 4.1.1.41, 4.1.1.9 | scpB [b2919] | -
3-(3-hydroxy-phenyl)propionate hydroxylase | 3-(3-hydroxy-phenyl)propionate + H+ + NADH + O2 => 3-(2,3-Dihydroxyphenyl)propanoate + H2O + NAD+ | cytosol | 1.14.13.127 | mhpA [b0347] | -
2 3 dihydroxypheylpropionate 1 2 dioxygenase | 3-(2,3-Dihydroxyphenyl)propanoate + O2 => 2-Hydroxy-6-oxonona-2,4-diene-1,9-dioate | cytosol | 1.13.11.16 | mhpB [b0348] | -
2 hydroxy 6 ketonona 2 4 dienedioic acid hydrolase | H2O + 2-Hydroxy-6-oxonona-2,4-diene-1,9-dioate => 2 H+ + 2-Oxopent-4-enoate + Succinate | cytosol | 3.7.1.14 | mhpC [b0349] | -
Arabinose-5-phosphate isomerase | D-Ribulose 5-phosphate <=> D-Arabinose 5-phosphate | cytosol | 5.3.1.13 | - | -
Arbutin 6-phosphate glucohydrolase | Arbutin 6-phosphate + H2O => D-Glucose 6-phosphate + Hydroquinone | cytosol | 3.2.1.86 | bglA [b2901] | -
Phosphoglucomutase | D-Glucose 1-phosphate <=> D-Glucose 6-phosphate | cytosol | 5.4.2.2, 5.4.2.5, 5.4.2.8 | pgm [b0688] or yqaB [b2690] | -
Alpha,alpha-trehalose-phosphate synthase (UDP-forming) | D-Glucose 6-phosphate + UDPglucose => H+ + Alpha,alpha'-Trehalose 6-phosphate + UDP | cytosol | 2.4.1.15 | otsA [b1896] | -
Trehalose-6-phosphate hydrolase | H2O + Alpha,alpha'-Trehalose 6-phosphate => D-Glucose 6-phosphate + D-Glucose | cytosol | 3.2.1.122, 3.2.1.93 | treC [b4239] | -
Trehalose-phosphatase | H2O + Alpha,alpha'-Trehalose 6-phosphate => Phosphate + Trehalose | cytosol | 3.1.3.12 | otsB [b1897] | -
Alpha,alpha-trehalase | H2O + Trehalose => 2 D-Glucose | cytosol | 3.2.1.28 | treF [b3519] | -
N-Acetylneuraminate lyase | N-Acetylneuraminate => N-Acetyl-D-mannosamine + Pyruvate | cytosol | 4.1.3.3 | nanA [b3225] | -
N-acetylglucosamine-6-phosphate deacetylase | N-Acetyl-D-glucosamine 6-phosphate + H2O => Acetate + D-Glucosamine 6-phosphate | cytosol | 3.5.1.25 | nagA [b0677] | -
Glucosamine-6-phosphate deaminase | D-Glucosamine 6-phosphate + H2O => D-Fructose 6-phosphate + Ammonium | cytosol | 3.5.99.6 | nagB [b0678] | -
Mannitol-1-phosphate 5-dehydrogenase | D-Mannitol 1-phosphate + NAD+ <=> D-Fructose 6-phosphate + H+ + NADH | cytosol | 1.1.1.17 | mtlD [b3600] | -
Mannose-6-phosphate isomerase | D-Mannose 6-phosphate <=> D-Fructose 6-phosphate | cytosol | 5.3.1.8 | manA [b1613] | -
Sorbitol-6-phosphate dehydrogenase | NAD+ + D-Sorbitol 6-phosphate <=> D-Fructose 6-phosphate + H+ + NADH | cytosol | 1.1.1.140 | srlD [b2705] | -
Alcohol dehydrogenase (glycerol) | D-Glyceraldehyde + H+ + NADH <=> Glycerol + NAD+ | cytosol | 1.1.1.21, 1.1.1.72 | frmA [b0356] | -
Glycerol dehydrogenase | Glycerol + NAD+ => Dihydroxyacetone + H+ + NADH | cytosol | 1.1.1.6 | gldA [b3945] | -
Dihydroxyacetone phosphotransferase | Dihydroxyacetone + Phosphoenolpyruvate => Dihydroxyacetone phosphate + Pyruvate | cytosol | 2.7.1.121 | ptsH [b2415] and dhaL [b1199] and dhaK [b1200] and dhaM [b1198] and ptsI [b2416] | -
Glycerol kinase | ATP + Glycerol => ADP + Glycerol 3-phosphate + H+ | cytosol | 2.7.1.30 | glpK [b3926] | -
Altronate hydrolase | D-Altronate => 2-Dehydro-3-deoxy-D-gluconate + H2O | cytosol | 4.2.1.7 | uxaA [b3091] | -
2-dehydro-3-deoxygluconokinase | 2-Dehydro-3-deoxy-D-gluconate + ATP => 2-Dehydro-3-deoxy-D-gluconate 6-phosphate + ADP + H+ | cytosol | 2.7.1.178, 2.7.1.45 | kdgK [b3526] | -
L-arabinose isomerase | L-Arabinose <=> L-Ribulose | cytosol | 5.3.1.4, 5.3.1.5 | araA [b0062] | -
L-ribulokinase (L-ribulose) | ATP + L-Ribulose => ADP + H+ + L-Ribulose 5-phosphate | cytosol | 2.7.1.16 | araB [b0063] | -
L-ribulose-phosphate 4-epimerase | L-Ribulose 5-phosphate <=> D-Xylulose 5-phosphate | cytosol | 5.1.3.4 | sgbE [b3583] or araD [b0061] or ulaF [b4198] | -
Cinnamate dioxygenase | Trans-Cinnamate + H+ + NADH + O2 => Cis-3-(3-carboxyethenyl)-3,5-cyclohexadiene-1,2-diol + NAD+ | cytosol | 1.14.12.19 | hcaC [b2540] and hcaE [b2538] and hcaF [b2539] and hcaD [b2542] | -
2,3-dihydroxycinnamate dehydrogenase | Cis-3-(3-carboxyethenyl)-3,5-cyclohexadiene-1,2-diol + NAD+ => 2,3-dihydroxicinnamic acid + H+ + NADH | cytosol | 1.3.1.87 | hcaB [b2541] | -
2,5-diketo-D-gluconate reductase | 2,5-diketo-D-gluconate + H+ + NADPH => 2-Dehydro-L-gulonate + NADP+ | cytosol | - | dkgB [b0207] or dkgA [b3012] | -
2-dehydro-L-gulonate reductase (NADH) | 2-Dehydro-L-gulonate + H+ + NADH => L-Idonate + NAD+ | cytosol | - | ghrB [b3553] | -
L-idonate 5-dehydrogenase | 5-Dehydro-D-gluconate + H+ + NADH <=> L-Idonate + NAD+ | cytosol | 1.1.1.264, 1.1.1.366 | idnD [b4267] | -
2-dehydro-L-gulonate reductase (NADPH) | 2-Dehydro-L-gulonate + H+ + NADPH => L-Idonate + NADP+ | cytosol | - | ghrB [b3553] | -
2,5-diketo-D-gluconate reductase (NADH) | 2,5-diketo-D-gluconate + H+ + NADH => 5-Dehydro-D-gluconate + NAD+ | cytosol | - | ghrB [b3553] | -
L-indonate 5-dehydrogenase (NADP) | 5-Dehydro-D-gluconate + H+ + NADPH => L-Idonate + NADP+ | cytosol | 1.1.1.264 | idnD [b4267] | -
2,5-diketo-D-gluconate reductase (NADPH) | 2,5-diketo-D-gluconate + H+ + NADPH => 5-Dehydro-D-gluconate + NADP+ | cytosol | 1.1.1, 1.1.1.215 | ghrB [b3553] | -
2,3 dioxo-L-gulonate reductase | 2,3-Dioxo-L-gulonate + H+ + NADH => 3-Dehydro-L-gulonate + NAD+ | cytosol | 1.1.1.130 | yiaK [b3575] | -
L-fucose isomerase | L-Fucose <=> L-fuculose | cytosol | 5.3.1.3 | fucI [b2802] | -
L-fuculokinase | ATP + L-fuculose => ADP + L-Fuculose 1-phosphate + H+ | cytosol | 2.7.1.51 | fucK [b2803] | -
Beta-fructofuranosidase | H2O + Sucrose 6-phosphate => D-Fructose + D-Glucose 6-phosphate | cytosol | 3.2.1.26 | - | -
Xylose isomerase | D-Fructose => D-Glucose | cytosol | - | xylA [b3565] | -
Fructose-1-phosphate kinase | ATP + D-Fructose 1-phosphate => ADP + D-Fructose 1,6-bisphosphate + H+ | cytosol | 2.7.1.56 | fruK [b2168] | -
Galactarate dehydratase | D-Galactarate => 5-Dehydro-4-deoxy-D-glucarate + H2O | cytosol | 4.2.1.42 | garD [b3128] | -
5-dehydro-4-deoxyglucarate aldolase | 5-Dehydro-4-deoxy-D-glucarate => 2-Hydroxy-3-oxopropanoate + Pyruvate | cytosol | 4.1.2.20 | garL [b3126] | -
Hydroxypyruvate isomerase | Hydroxypyruvate <=> 2-Hydroxy-3-oxopropanoate | cytosol | 5.3.1.22 | hyi [b0508] | -
Galactonate dehydratase | D-Galactonate => 2-Dehydro-3-deoxy-D-galactonate + H2O | cytosol | 4.2.1.140, 4.2.1.6 | b3692 | -
2-dehydro-3-deoxygalactonokinase | 2-Dehydro-3-deoxy-D-galactonate + ATP => 2-Dehydro-3-deoxy-D-galactonate 6-phosphate + ADP + H+ | cytosol | 2.7.1.178, 2.7.1.58 | dgoK [b3693] | -
A-galactosidase (melibiose) | H2O + Melibiose => D-Galactose + D-Glucose | cytosol | 3.2.1.22 | melA [b4119] | -
Galactokinase | ATP + D-Galactose <=> ADP + Alpha-D-Galactose 1-phosphate + H+ | cytosol | 2.7.1.6 | galK [b0757] or wcaK [b2045] | -
UDPglucose--hexose-1-phosphate uridylyltransferase | Alpha-D-Galactose 1-phosphate + UDPglucose <=> D-Glucose 1-phosphate + UDPgalactose | cytosol | 2.7.7.12 | galT [b0758] | -
UTP-glucose-1-phosphate uridylyltransferase (irreversible) | D-Glucose 1-phosphate + H+ + UTP <=> Diphosphate + UDPglucose | cytosol | 2.7.7.64, 2.7.7.9 | galU [b1236] | -
UDPglucose 4-epimerase | UDPglucose <=> UDPgalactose | cytosol | 5.1.3.2 | galE [b0759] | -
UTP-glucose-1-phosphate uridylyltransferase (irreversible) | D-Glucose 1-phosphate + H+ + UTP => Diphosphate + UDPglucose | cytosol | 2.7.7.64, 2.7.7.9 | galU [b1236] or galF [b2042] | -
Maltodextrin phosphorylase (maltopentaose) | Maltopentaose + Phosphate <=> D-Glucose 1-phosphate + Maltotetraose | cytosol | 2.4.1.1 | malP [b3417] | -
Maltodextrin phosphorylase (maltohexaose) | Maltohexaose + Phosphate <=> D-Glucose 1-phosphate + Maltopentaose | cytosol | 2.4.1.1 | malP [b3417] | -
Maltodextrin phosphorylase (maltoheptaose) | Maltoheptaose + Phosphate <=> D-Glucose 1-phosphate + Maltohexaose | cytosol | 2.4.1.1 | malP [b3417] | -
Amylomaltase (maltohexaose) | Maltose + Maltohexaose => D-Glucose + Maltoheptaose | cytosol | 2.4.1.25 | malQ [b3416] | -
Maltodextrin glucosidase (maltoheptaose) | H2O + Maltoheptaose => D-Glucose + Maltohexaose | cytosol | 3.2.1.20 | malZ [b0403] | -
Maltodextrin glucosidase (maltohexaose) | H2O + Maltohexaose => D-Glucose + Maltopentaose | cytosol | 3.2.1.20 | malZ [b0403] | -
Amylomaltase (maltopentaose) | Maltose + Maltopentaose => D-Glucose + Maltohexaose | cytosol | 2.4.1.25 | malQ [b3416] | -
Maltodextrin glucosidase (maltopentaose) | H2O + Maltopentaose => D-Glucose + Maltotetraose | cytosol | 3.2.1.20, 3.2.1.74 | malZ [b0403] | -
Amylomaltase (maltotetraose) | Maltose + Maltotetraose => D-Glucose + Maltopentaose | cytosol | 2.4.1.25 | malQ [b3416] | -
Maltodextrin glucosidase (maltotetraose) | H2O + Maltotetraose => D-Glucose + Maltotriose | cytosol | - | malZ [b0403] | -
Amylomaltase (maltotriose) | Maltose + Maltotriose => D-Glucose + Maltotetraose | cytosol | 2.4.1.25 | malQ [b3416] | -
Maltodextrin glucosidase (maltotriose) | H2O + Maltotriose => D-Glucose + Maltose | cytosol | 3.2.1.20 | malZ [b0403] | -
Glucarate dehydratase | D-Glucarate => 5-Dehydro-4-deoxy-D-glucarate + H2O | cytosol | 4.2.1.40 | gudD [b2787] or gudX [b2788] | -
Galactitol-1-phosphate dehydrogenase | Galactitol 1-phosphate + NAD+ <=> H+ + NADH + D-Tagatose 6-phosphate | cytosol | 1.1.1.251, 1.1.1. | gatD [b2091] | -
Phosphofructokinase | ATP + D-Tagatose 6-phosphate => ADP + H+ + D-Tagatose 1,6-biphosphate | cytosol | 2.7.1.11, 2.7.1.144, 2.7.1.56 | fruK [b2168] or pfkB [b1723] or (kbaZ [b3132] and kbaY [b3137]) | -
Glucuronate isomerase (D-glucuronate) | D-Glucuronate <=> D-Fructuronate | cytosol | 5.3.1.12 | uxaC [b3092] | -
Mannonate oxidoreductase | D-Mannonate + NAD+ <=> D-Fructuronate + H+ + NADH | cytosol | 1.1.1.57 | uxuB [b4323] | -
Glucuronate isomerase (D-galacturonate) | D-Galacturonate <=> D-Tagaturonate | cytosol | 5.3.1.12 | uxaC [b3092] | -
Tagaturonate reductase | D-Altronate + NAD+ <=> H+ + NADH + D-Tagaturonate | cytosol | 1.1.1.58 | uxaB [b1521] | -
Hydroxypyruvate reductase (NADH) | H+ + Hydroxypyruvate + NADH => (R)-Glycerate + NAD+ | cytosol | 1.1.1.26, 1.1.1.29, 1.1.1.81 | ghrA [b1033] or ghrB [b3553] | -
Hydroxypyruvate reductase (NADPH) | H+ + Hydroxypyruvate + NADPH => (R)-Glycerate + NADP+ | cytosol | 1.1.1, 1.1.1.79, 1.1.1.81 | ghrA [b1033] or ghrB [b3553] | -
3-keto-L-gulonate 6-phosphate decarboxylase | 3-keto-L-gulonate-6-phosphate + H+ => CO2 + L-Xylulose 5-phosphate | cytosol | 4.1.1.85 | ulaD [b4196] or sgbH [b3581] | -
L-xylulose 5-phosphate 3-epimerase | L-Xylulose 5-phosphate => L-Ribulose 5-phosphate | cytosol | 5.-.-.-, 5.1.3.22 | ulaE [b4197] | -
B-galactosidase | H2O + Lactose => D-Galactose + D-Glucose | cytosol | 3.2.1.108, 3.2.1.23 | lacZ [b0344] or bglX [b2132] | -
D-mannonate hydrolyase | D-Mannonate => 2-Dehydro-3-deoxy-D-gluconate + H2O | cytosol | 4.2.1.8 | uxuA [b4322] | -
2-Oxobutanoate formate lyase | 2-Oxobutanoate + CoA => Formate + Propanoyl-CoA | cytosol | 2.3.1, 2.3.1.54 | tdcE [b3114] or (pflA [b0902] and pflB [b0903]) | -
Phenethylamine oxidase | H2O + O2 + Phenethylamine => Hydrogen peroxide + Ammonium + Phenylacetaldehyde | cytosol | 1.4.3.21, 1.4.3.22, 1.4.3.4 | tynA [b1386] | -
Aldehyde dehydrogenase (phenylacetaldehyde, NAD) | H2O + NAD+ + Phenylacetaldehyde => 2 H+ + NADH + Phenylacetic acid | cytosol | 1.2.1.39, 1.2.1.5 | feaB [b1385] | -
Phenylacetate-CoA ligase | ATP + CoA + Phenylacetic acid => AMP + Phenylacetyl-CoA + Diphosphate | cytosol | 6.2.1.30 | paaK [b1398] | -
Phosphoglycolate phosphatase | 2-Phosphoglycolate + H2O => Glycolate + Phosphate | cytosol | 3.1.3.18 | gph [b3385] | -
Glycolate oxidase | Glycolate + Ubiquinone-8 => Glyoxylate + Ubiquinol-8 | cytosol | - | b2978 and glcD [b2979] | -
Glycolate oxidase | Glycolate + Menaquinone 8 => Glyoxylate + Menaquinol 8 | cytosol | - | b2978 and glcD [b2979] | -
Glycolate oxidase | 2-Demethylmenaquinone 8 + Glycolate => 2-Demethylmenaquinol 8 + Glyoxylate | cytosol | - | b2978 and glcD [b2979] | -
Phosphomannomutase | D-Mannose 1-phosphate <=> D-Mannose 6-phosphate | cytosol | 5.4.2.8 | cpsG [b2048] | -
Phosphopentomutase | Alpha-D-Ribose 1-phosphate <=> Alpha-D-Ribose 5-phosphate | cytosol | 5.4.2, 5.4.2.2, 5.4.2.7 | deoB [b4383] or yhfW [b3380] | -
Phosphopentomutase 2 (deoxyribose) | 2-Deoxy-D-ribose 1-phosphate <=> 2-Deoxy-D-ribose 5-phosphate | cytosol | 5.4.2.7 | deoB [b4383] | -
Deoxyribose-phosphate aldolase | 2-Deoxy-D-ribose 5-phosphate => Acetaldehyde + Glyceraldehyde 3-phosphate | cytosol | 4.1.2.4 | deoC [b4381] | -
Phenylpropanoate Dioxygenase | H+ + NADH + O2 + Phenylpropanoate => Cis-3-(3-carboxyethyl)-3,5-cyclohexadiene-1,2-diol + NAD+ | cytosol | 1.14.12.19 | hcaC [b2540] and hcaE [b2538] and hcaF [b2539] and hcaD [b2542] | -
2,3-dihydroxyphenylpropionate dehydrogenase | Cis-3-(3-carboxyethyl)-3,5-cyclohexadiene-1,2-diol + NAD+ => 3-(2,3-Dihydroxyphenyl)propanoate + H+ + NADH | cytosol | 1.3.1.87 | hcaB [b2541] | -
Ribokinase | ATP + D-Ribose => ADP + H+ + Alpha-D-Ribose 5-phosphate | cytosol | 2.7.1.15 | rbsK [b3752] | -
L-rhamnose isomerase | L-Rhamnose <=> L-Rhamnulose | cytosol | 5.3.1.14 | rhaA [b3903] | -
Rhamnulokinase | ATP + L-Rhamnulose => ADP + H+ + L-Rhamnulose 1-phosphate | cytosol | 2.7.1.5 | rhaB [b3904] | -
L(+)-tartrate dehydratase | L-tartrate => H2O + Oxaloacetate | cytosol | 4.2.1.32 | ttdA [b3061] and ttdB [b3062] | -
Taurine dioxygenase | 2-Oxoglutarate + O2 + Taurine => Aminoacetaldehyde + CO2 + H+ + Sulfite + Succinate | cytosol | 1.14.11.17 | tauD [b0368] | -
Alpha alpha trehalase | H2O + Trehalose => 2 D-Glucose | extracellular space | 3.2.1.28 | treA [b1197] | -
Xylose isomerase | D-Xylose <=> D-Xylulose | cytosol | 5.3.1.5 | xylA [b3565] | -
Xylulokinase | ATP + D-Xylulose => ADP + H+ + D-Xylulose 5-phosphate | cytosol | 2.7.1.17 | xylB [b3564] | -